Drug metabolism - other enzymes in Paraprevotella xylaniphila (metagenomic species pangenome msp_0097)
Subsystem of Gut microbiome atlas model msp_0097, a genome-scale metabolic model of Paraprevotella xylaniphila (metagenomic species pangenome msp_0097). It holds 13 reactions.
The model file names no subsystems; reactions are grouped by the subsystem or pathway that their identifiers have in BiGG, VMH, KEGG or MetaCyc, so a group may be only a fragment of its pathway.

1. 5'-deoxy-5-fluorocytidine aminohydrolase, EC 3.5.4.5
   NH3 + Doxifluridine -> H2O + H+ + 5'-Deoxy-5-fluorocytidine  (cytosol)

2. 5,6-dihydro-5-fluorouracil amidohydrolase, EC 3.5.2.2
   H2O + 5-Fluorodihydrouracil -> H+ + 2-Fluoro-3-ureidopropionic acid  (cytosol)

3. alpha-fluoro-beta-ureidopropionic acid amidohydrolase, EC 3.5.1.6
   H2O + 2 H+ + 2-Fluoro-3-ureidopropionic acid -> CO2 + NH3 + alpha-Fluoro-beta-alanine  (cytosol)

4. 5-fluorouridine:phosphate alpha-D-ribosyltransferase, EC 2.4.2.3
   Ribose 1-phosphate + 5-FU <-> Phosphate + H+ + 5-Fluorouridine  (cytosol)

5. ATP:5-fluorouridine 5'-phosphotransferase, EC 2.7.1.48
   ATP + 5-Fluorouridine <-> ADP + 5-Fluorouridine monophosphate  (cytosol)

6. 5-fluorouridine monophosphate:diphosphate, EC 2.4.2.10
   PRPP + 5-FU -> PPi + 5-Fluorouridine monophosphate  (cytosol)

7. ATP:5-fluorodeoxyuridine 5'-phosphotransferase, EC 2.7.1.21
   ATP + Floxuridine -> ADP + 5-Fluorodeoxyuridine monophosphate  (cytosol)

8. 6-thioinosine 5'-monophosphate:diphosphate, EC 2.4.2.8
   PRPP + Mercaptopurine <-> PPi + 6-Thioinosine 5'-monophosphate  (cytosol)

9. 6-thioinosine 5'-monophosphate:NAD+ oxidoreductase, EC 1.1.1.205
   H2O + NAD + 6-Thioinosine 5'-monophosphate <-> NADH + H+ + 6-Thioxanthine 5'-monophosphate  (cytosol)

10. 6-methylthiopurine 5'-monophosphate ribonucleotide:diphosphate, EC 2.4.2.8
   PRPP + 6-Methylmercaptopurine -> PPi + 6-Methylthioinosine-5'-monophosphate  (cytosol)

11. 6-thioguanosine monophosphate:diphosphate, EC 2.4.2.8
   PRPP + Thioguanine <-> PPi + 6-Thioguanosine monophosphate  (cytosol)

12. 6-thioxanthine 5'-monophosphate:L-glutamine amido-ligase, EC 6.3.5.2
   PPi + AMP + L-Glutamate + H+ + 6-Thioguanosine monophosphate -> H2O + ATP + L-Glutamine + 6-Thioxanthine 5'-monophosphate  (cytosol)

13. SN38 glucuronide glucuronosohydrolase, EC 3.2.1.31
   H2O + SN-38G -> Glucuronate + SN-38  (cytosol)